One subsystem of Listeria_monocytogenes_Finland_1988 (opencobra/cobratoolbox), a genome-scale metabolic model of Listeria monocytogenes: 9 reactions and 8 genes.

1. acetyl-CoA C-acetyltransferase, EC 2.3.1.9
   2 Acetyl-CoA <-> CoA + Acetoacetyl-CoA  (cytosol)
   Genes: 393127.9.peg.1421 or 393127.9.peg.1421

2. anthranilate synthase, EC 4.1.3.27
   chorismate + L-glutamine -> H+ + L-glutamate(1-) + pyruvate + anthranilate  (cytosol)
   Genes: 393127.9.peg.1643 and 393127.9.peg.1644

3. anthranilate phosphoribosyltransferase, EC 2.4.2.18
   5-Phospho-alpha-D-ribose 1-diphosphate + anthranilate -> Diphosphate + N-(5-Phospho-D-ribosyl)anthranilate  (cytosol)
   Genes: 393127.9.peg.1642

4. phosphoribosylanthranilate isomerase, EC 5.3.1.24
   N-(5-Phospho-D-ribosyl)anthranilate <-> 1-(2-Carboxyphenylamino)-1-deoxy-D-ribulose 5-phosphate  (cytosol)
   Genes: 393127.4.peg.1157

5. indole-3-glycerol-phosphate synthase, EC 4.1.1.48
   H+ + 1-(2-Carboxyphenylamino)-1-deoxy-D-ribulose 5-phosphate -> H2O + CO2 + C-(3-Indolyl)-glycerol 3-phosphate  (cytosol)
   Genes: 393127.9.peg.1641

6. tryptophan synthase (indoleglycerol phosphate), EC 4.2.1.20
   L-serine + C-(3-Indolyl)-glycerol 3-phosphate -> H2O + Glyceraldehyde 3-phosphate + L-tryptophan  (cytosol)
   Genes: 393127.9.peg.1638 and 393127.9.peg.1639

7. (1S,2R)-1-C-(indol-3-yl)glycerol 3-phosphate
   C-(3-Indolyl)-glycerol 3-phosphate <-> Glyceraldehyde 3-phosphate + Indole  (cytosol)
   Genes: 393127.9.peg.1638 and 393127.9.peg.1639

8. Tryptophan synthase (indole), reversible
   L-serine + Indole <-> H2O + L-tryptophan  (cytosol)
   Genes: 393127.9.peg.1638 and 393127.9.peg.1639

9. anthranilate synthase 2, EC 4.1.3.27
   chorismate + Ammonium -> H2O + H+ + pyruvate + anthranilate  (cytosol)
   Genes: 393127.9.peg.1643 and 393127.9.peg.1644

Genes: 393127.9.peg.1421, 393127.9.peg.1642, 393127.9.peg.1643, 393127.9.peg.1644, 393127.9.peg.1641, 393127.4.peg.1157, 393127.9.peg.1638, 393127.9.peg.1639

Subsystem: Tryptophan metabolism